Pseudomonas_SEED_model (YongNie-PKU/GSMM-models): Purine metabolism
Organism: an organism or community that the file does not name
58 reactions and 51 genes.
The model file names no subsystems; reactions are grouped by the subsystem or pathway that their identifiers have in BiGG, VMH, KEGG or MetaCyc, so a group may be only a fragment of its pathway.

- H2O + Guanosine 3',5'-bis(diphosphate) => PPi + GDP in the cytosol_0. guanosine 3 5 bisdiphosphate 3 diphosphohydrolase (EC 3.1.7.2), encoded by ENSB:A4JlFBwrpDx6vuK or ENSB:sKTJRCiVHYdkWsJ.
- ATP + AMP + H+ <=> 2 ADP in the cytosol_0. ATP:AMP phosphotransferase (EC 2.7.4.3), encoded by ENSB:OGdWoKELWthX1yB.
- H2O + AMP <=> ribose-5-phosphate + Adenine in the cytosol_0. AMP phosphoribohydrolase (EC 3.2.2.4), encoded by ENSB:lEMOrg6LCI1ZXlC.
- H2O + Adenosine <=> D-Ribose + Adenine in the cytosol_0. Adenosine ribohydrolase (EC 3.2.2.1, 3.2.2.7, 3.2.2.8), encoded by ENSB:SQeTX_QmDFIW99h or ENSB:gb2HVw2b60yL6LJ.
- H2O + Xanthosine <=> D-Ribose + XAN in the cytosol_0. Xanthosine ribohydrolase (EC 3.2.2.1, 3.2.2.8), encoded by ENSB:SQeTX_QmDFIW99h.
- H2O + Inosine <=> D-Ribose + HYXN in the cytosol_0. Inosine ribohydrolase (EC 3.2.2.1, 3.2.2.2, 3.2.2.8), encoded by ENSB:SQeTX_QmDFIW99h.
- H2O + Guanosine <=> D-Ribose + Guanine in the cytosol_0. Guanosine ribohydrolase (EC 3.2.2.1, 3.2.2.8), encoded by ENSB:SQeTX_QmDFIW99h.
- PRPP + Guanine => PPi + H+ + GMP in the cytosol_0. GMP diphosphate 5 phospho alpha D ribosyltransferase (EC 2.4.2.22, 2.4.2.7, 2.4.2.8), encoded by ENSB:4LrWERlxYSkqf3l.
- H2O + GMP => Phosphate + Guanosine in the cytosol_0. Guanosine 5'-monophosphate phosphohydrolase (EC 3.1.3.5), encoded by ENSB:6b3rgLVdkHVVGdZ or ENSB:WIDrcfSBv4TFZjN.
- H2O + cGMP <=> H+ + GMP in the cytosol_0. Guanosine 3',5'-cyclic phosphate 5'-nucleotidohydrolase (EC 3.1.4.17, 3.1.4.35), encoded by ENSB:oPag8YdLXM9CWXo.
- ATP + H+ + GMP <=> ADP + GDP in the cytosol_0. ATP GMP phosphotransferase (EC 2.7.4.8), encoded by ENSB:w9o5wHlyFgh5jC9 or ENSB:w9o5wHlyFgh5jC9.
- H2O + H+ + Guanine => NH3 + XAN in the cytosol_0. Guanine aminohydrolase (EC 3.5.4.3), encoded by (ENSB:jwQfj5VCgMuFlrr or ENSB:7ebOl6xAbO5D6Iy) or ENSB:57cMP2NwSwPe9Kj.
- H2O + NAD + HYXN <=> NADH + H+ + XAN in the cytosol_0. hypoxanthine NAD plus oxidoreductase (EC 1.17.1.4), encoded by ENSB:_PP66Ksqz2-Gxs6 or ENSB:KHZHPbVi3kefHWC or ENSB:FE4MxRhLmklerH1 or ENSB:FE4MxRhLmklerH1.
- H2O + NAD + XAN => NADH + H+ + Urate in the cytosol_0. xanthine:NAD+ oxidoreductase (EC 1.1.1.204, 1.17.1.4), encoded by ENSB:_PP66Ksqz2-Gxs6 or (ENSB:FE4MxRhLmklerH1 and ENSB:FE4MxRhLmklerH1 and ENSB:KHZHPbVi3kefHWC).
- PRPP + XAN => PPi + H+ + XMP in the cytosol_0. XMP:pyrophosphate phosphoribosyltransferase (EC 2.4.2.22, 2.4.2.8), encoded by ENSB:4LrWERlxYSkqf3l or ENSB:tYu9EQaCphJhSfm.
- H2O + XMP => Phosphate + Xanthosine in the cytosol_0. Xanthosine 5'-phosphate phosphohydrolase (EC 3.1.3.5), encoded by ENSB:6b3rgLVdkHVVGdZ or ENSB:WIDrcfSBv4TFZjN.
- H2O + NAD + IMP <=> NADH + H+ + XMP in the cytosol_0. IMP:NAD+ oxidoreductase (EC 1.1.1.205), encoded by ENSB:P3pzQm4Jv3uoMx9.
- PRPP + HYXN => PPi + H+ + IMP in the cytosol_0. IMP diphosphate phospho D ribosyltransferase (EC 2.4.2.8), encoded by ENSB:4LrWERlxYSkqf3l.
- GTP + L-Aspartate + IMP => Phosphate + GDP + 2 H+ + Adenylosuccinate in the cytosol_0. IMP:L-aspartate ligase (GDP-forming) (EC 6.3.4.4), encoded by ENSB:myftRMBUGNLc40n.
- Adenylosuccinate <=> AMP + Fumarate in the cytosol_0. N6 1 2 dicarboxyethylAMP AMP lyase fumarate forming (EC 4.3.2.2), encoded by ENSB:4kni48DNBimtUHi or ENSB:4kni48DNBimtUHi.
- SAICAR <=> H+ + Fumarate + AICAR in the cytosol_0. 1 5 Phosphoribosyl 5 amino 4 N succinocarboxamide imidazole AMP lyase (EC 4.3.2.2), encoded by ENSB:4kni48DNBimtUHi or ENSB:4kni48DNBimtUHi.
- 10-Formyltetrahydrofolate + AICAR <=> Tetrahydrofolate + FAICAR in the cytosol_0. 10 Formyltetrahydrofolate 5 phosphoribosyl 5 amino 4 imidazolecarboxamide formyltransferase (EC 2.1.2.3), encoded by ENSB:njBAY58NAoWjfZl and ENSB:njBAY58NAoWjfZl.
- 10-Formyltetrahydrofolate + GAR <=> H+ + Tetrahydrofolate + N-Formyl-GAR in the cytosol_0. 10 Formyltetrahydrofolate 5 phosphoribosylglycinamide formyltransferase (EC 2.1.2.2), encoded by ENSB:8SG-eKU0hOQ0VTI or ENSB:8SG-eKU0hOQ0VTI.
- H2O + ATP + L-Glutamine + N-Formyl-GAR => ADP + Phosphate + L-Glutamate + H+ + 5'-Phosphoribosylformylglycinamidine in the cytosol_0. 5 Phosphoribosylformylglycinamide L glutamine amido ligase ADP forming (EC 6.3.5.3), encoded by ENSB:yL2DjooV3-aMg4o and unknown gene and ENSB:yL2DjooV3-aMg4o.
- ATP + 5'-Phosphoribosylformylglycinamidine <=> ADP + Phosphate + H+ + AIR in the cytosol_0. 2 Formamido N1 5 phosphoribosylacetamidine cyclo ligase ADP forming (EC 6.3.3.1), encoded by ENSB:CStlU8HT45K3KJl or ENSB:CStlU8HT45K3KJl.
- H2O + IMP <=> FAICAR in the cytosol_0. IMP 1,2-hydrolase (decyclizing) (EC 2.1.2.3, 3.5.4.10), encoded by ENSB:njBAY58NAoWjfZl and ENSB:njBAY58NAoWjfZl.
- H2O + IMP => Phosphate + Inosine in the cytosol_0. Inosine 5'-monophosphate phosphohydrolase (EC 3.1.3.5, 3.1.3.99), encoded by ENSB:WIDrcfSBv4TFZjN or ENSB:6b3rgLVdkHVVGdZ.
- PRPP + Adenine => PPi + AMP + H+ in the cytosol_0. AMP diphosphate phospho D ribosyltransferase (EC 2.4.2.7, 2.4.2.8), encoded by ENSB:lk67iIttoriySa9.
- H2O + dGMP => Phosphate + Deoxyguanosine in the cytosol_0. 2'-Deoxyguanosine 5'-monophosphate phosphohydrolase (EC 3.1.3.5), encoded by ENSB:WIDrcfSBv4TFZjN or ENSB:6b3rgLVdkHVVGdZ.
- H2O + L-Glutamine + PRPP => PPi + L-Glutamate + H+ + 5-Phosphoribosylamine in the cytosol_0. 5 phosphoribosylamine diphosphate phospho alpha D ribosyltransferase glutamate amidating (EC 2.4.2.14), encoded by ENSB:fVCwhxRxVqDrbWW or ENSB:dW1g2hk-kBEl6KT.
- ATP + Glycine + 5-Phosphoribosylamine => ADP + Phosphate + H+ + GAR in the cytosol_0. 5-Phospho-D-ribosylamine:glycine ligase (ADP-forming) (EC 6.3.4.13), encoded by ENSB:2EaNR77BtgNIAN9.
- ATP + GDP <=> ADP + GTP in the cytosol_0. ATP GDP phosphotransferase (EC 2.7.4.6), encoded by ENSB:y4zwgo6fpPTRHMO.
- H2O + AMP => Phosphate + Adenosine in the cytosol_0. Adenosine 5'-monophosphate phosphohydrolase (EC 3.1.3.5), encoded by ENSB:6b3rgLVdkHVVGdZ or ENSB:WIDrcfSBv4TFZjN.
- ATP + Adenosine <=> ADP + AMP + H+ in the cytosol_0. ATP:adenosine 5'-phosphotransferase (EC 2.7.1.20, 2.7.1.74), encoded by ENSB:bqFhQSE6OrrUfiD.
- H2O + H+ + Adenosine => NH3 + Inosine in the cytosol_0. Adenosine aminohydrolase (EC 3.5.4.4), encoded by ENSB:57cMP2NwSwPe9Kj.
- H2O + AppppA => 2 ADP in the cytosol_0. P1 P4 bis5 adenosyl tetraphosphate nucleotidebisphosphohydrolase (EC 3.6.1.41), encoded by ENSB:m8p0pAagGK3QuEy.
- ATP + H+ + dGMP <=> ADP + dGDP in the cytosol_0. ATP:(d)GMP phosphotransferase (EC 2.7.4.12, 2.7.4.8), encoded by ENSB:w9o5wHlyFgh5jC9 or ENSB:w9o5wHlyFgh5jC9.
- ATP + dGDP <=> ADP + dGTP in the cytosol_0. ATP dGDP phosphotransferase (EC 2.7.4.6), encoded by ENSB:y4zwgo6fpPTRHMO.
- ATP + L-Aspartate + 5'-Phosphoribosyl-4-carboxy-5-aminoimidazole => ADP + Phosphate + H+ + SAICAR in the cytosol_0. 1 5 Phosphoribosyl 5 amino 4 carboxyimidazole L aspartate ligase ADP forming (EC 6.3.2.6), encoded by ENSB:_RCG_M6rY8x8fm3 or ENSB:CStlU8HT45K3KJl.
- ATP + IDP <=> ADP + ITP in the cytosol_0. ATP IDP phosphotransferase (EC 2.7.4.6), encoded by ENSB:y4zwgo6fpPTRHMO.
- H2O + ADPribose => AMP + 2 H+ + ribose-5-phosphate in the cytosol_0. ADPribose ribophosphohydrolase (EC 3.6.1.-, 3.6.1.13, 3.6.1.21), encoded by ENSB:GlnltKAKxxM5V5f.
- H2O + Ureidoglycine <=> NH3 + Ureidoglycolate in the cytosol_0. Ureidoglycine aminohydrolase (EC 3.5.3.-, 3.5.3.26), encoded by ENSB:hTTdVTWEMhY4XSi.
- ADP + trdrd => H2O + dADP + trdox in the cytosol_0. 2 Deoxyadenosine 5 diphosphate oxidized thioredoxin 2 oxidoreductase (EC 1.17.4.1), encoded by ENSB:I_kS9vp7EoKrgty or ENSB:oefUReOAQAWI0C1.
- ATP + H+ + dAMP <=> ADP + dADP in the cytosol_0. ATP dAMP phosphotransferase (EC 2.7.4.11, 2.7.4.3), encoded by ENSB:OGdWoKELWthX1yB.
- ATP + dADP <=> ADP + dATP in the cytosol_0. ATP dADP phosphotransferase (EC 2.7.4.6), encoded by ENSB:y4zwgo6fpPTRHMO.
- ATP + Sulfate <=> PPi + APS in the cytosol_0. ATP:sulfate adenylyltransferase (EC 2.7.7.4), encoded by ENSB:Cq849cJoH2UH4qS or ENSB:CJiC1zDEH01LrOs.
- ATP + APS <=> ADP + 3-phosphoadenylylsulfate + H+ in the cytosol_0. ATP:adenylylsulfate 3'-phosphotransferase (EC 2.7.1.25), encoded by ENSB:CJiC1zDEH01LrOs.
- ATP + GTP <=> AMP + 2 H+ + Guanosine 5'-triphosphate,3'-diphosphate in the cytosol_0. ATP GTP 3 diphosphotransferase (EC 2.7.6.5), encoded by ENSB:pXC3gtFjHBoCnkC or ENSB:sKTJRCiVHYdkWsJ.
- ATP => PPi + H+ + cAMP in the cytosol_0. ATP diphosphate lyase cyclizing 3 5 cyclic AMP forming (EC 4.6.1.1), encoded by ENSB:kaU0ooo6MpK8AGW or ENSB:kaU0ooo6MpK8AGW.
- H2O + cAMP <=> AMP + H+ in the cytosol_0. Adenosine 3',5'-phosphate 5'-nucleotidohydrolase (EC 3.1.4.17, 3.1.4.53), encoded by ENSB:oPag8YdLXM9CWXo.
- H2O + 2 H+ + Urea => CO2 + 2 NH3 in the cytosol_0. Urea amidohydrolase (EC 3.5.1.5), encoded by (ENSB:Ddq8xp2tmOld97p and ENSB:cqPsVKzLQjcbxvF and ENSB:iTWcHXcRRvrmvMU) or (ENSB:dHDKl8zD0Kh3Bd8 and ENSB:-B9v_21cCjrh7wP and ENSB:WGawnmSFgzTcqpp and ENSB:p28SU8L99mhqsTu).
- H2O + dAMP => Phosphate + Deoxyadenosine in the cytosol_0. 2'-Deoxyadenosine 5'-monophosphate phosphohydrolase (EC 3.1.3.5), encoded by ENSB:6b3rgLVdkHVVGdZ or ENSB:WIDrcfSBv4TFZjN.
- H2O + H+ + Deoxyadenosine => NH3 + Deoxyinosine in the cytosol_0. Deoxyadenosine aminohydrolase (EC 3.5.4.4), encoded by ENSB:57cMP2NwSwPe9Kj.
- GDP + trdrd => H2O + dGDP + trdox in the cytosol_0. 2 Deoxyguanosine 5 diphosphate oxidized thioredoxin 2 oxidoreductase (EC 1.17.4.1), encoded by ENSB:I_kS9vp7EoKrgty or ENSB:oefUReOAQAWI0C1.
- ATP + CO2 + NH3 <=> ADP + 2 H+ + Carbamoylphosphate in the cytosol_0. ATP:carbamate phosphotransferase (EC 2.7.2.2), encoded by ENSB:NSIojNg9cR7Clvu.
- H2O + 5-Hydroxyisourate => H+ + 5-Hydroxy-2-oxo-4-ureido-2,5-dihydro-1H-imidazole-5-carboxylate in the cytosol_0. 5-Hydroxyisourate amidohydrolase (EC 3.5.2.17), encoded by ENSB:rbCeWz3BqLyyZoh or ENSB:CLL7cRx2PZdhkoG.
- 5-Hydroxy-2-oxo-4-ureido-2,5-dihydro-1H-imidazole-5-carboxylate => CO2 + (R)-Allantoin in the cytosol_0. rxn04457, encoded by unknown gene.
- H2O + 2 H+ + 5-Ureido-4-imidazole carboxylate <=> CO2 + NH3 + 5-Amino-4-imidazole carboxylate in the cytosol_0. rxn03323 (EC 3.5.3.-), encoded by ENSB:hTTdVTWEMhY4XSi.

Genes: ENSB:4LrWERlxYSkqf3l, ENSB:4kni48DNBimtUHi, ENSB:_PP66Ksqz2-Gxs6, ENSB:KHZHPbVi3kefHWC, ENSB:FE4MxRhLmklerH1, ENSB:oPag8YdLXM9CWXo, ENSB:CJiC1zDEH01LrOs, ENSB:A4JlFBwrpDx6vuK, ENSB:sKTJRCiVHYdkWsJ, ENSB:OGdWoKELWthX1yB, ENSB:6b3rgLVdkHVVGdZ, ENSB:WIDrcfSBv4TFZjN, ENSB:lEMOrg6LCI1ZXlC, ENSB:SQeTX_QmDFIW99h, ENSB:gb2HVw2b60yL6LJ, ENSB:lk67iIttoriySa9, ENSB:fVCwhxRxVqDrbWW, ENSB:dW1g2hk-kBEl6KT, ENSB:y4zwgo6fpPTRHMO, ENSB:myftRMBUGNLc40n, ENSB:m8p0pAagGK3QuEy, ENSB:w9o5wHlyFgh5jC9, ENSB:_RCG_M6rY8x8fm3, ENSB:CStlU8HT45K3KJl, ENSB:tYu9EQaCphJhSfm, ENSB:njBAY58NAoWjfZl, ENSB:GlnltKAKxxM5V5f, ENSB:hTTdVTWEMhY4XSi, ENSB:2EaNR77BtgNIAN9, ENSB:I_kS9vp7EoKrgty, ENSB:oefUReOAQAWI0C1, ENSB:Cq849cJoH2UH4qS, ENSB:pXC3gtFjHBoCnkC, ENSB:kaU0ooo6MpK8AGW, ENSB:Ddq8xp2tmOld97p, ENSB:cqPsVKzLQjcbxvF, ENSB:iTWcHXcRRvrmvMU, ENSB:dHDKl8zD0Kh3Bd8, ENSB:-B9v_21cCjrh7wP, ENSB:WGawnmSFgzTcqpp, ENSB:p28SU8L99mhqsTu, ENSB:P3pzQm4Jv3uoMx9, ENSB:yL2DjooV3-aMg4o, ENSB:bqFhQSE6OrrUfiD, ENSB:NSIojNg9cR7Clvu, ENSB:rbCeWz3BqLyyZoh, ENSB:CLL7cRx2PZdhkoG, ENSB:jwQfj5VCgMuFlrr, ENSB:7ebOl6xAbO5D6Iy, ENSB:57cMP2NwSwPe9Kj, ENSB:8SG-eKU0hOQ0VTI